Organism: Bos taurus
Category: Metabolite Pathway / Metabolic
Propagated by homology from SMP0020919

Description
A triglyceride (TG, triacylglycerol, TAG, or triacylglyceride) is an ester derived from glycerol and three fatty acids. Triglycerides are the main constituents of body fat in humans and other animals, as well as vegetable fat. They are also present in the blood to enable the bidirectional transference of adipose fat and blood glucose from the liver, and are a major component of human skin oils. (Wikipedia) De novo biosynthesis of triglycerides is also known as the phosphatidic acid pathway, and it is mainly associated with the liver and adipose tissue. All membrane-localized enzymes are coloured dark green in the image. First, dihydroxyacetone phosphate (or glycerone phosphate) from glycolysis is used by the cytosolic enzyme glycerol-3-phosphate dehydrogenase [NAD(+)] to synthesize sn-glycerol 3-phosphate. Second, the mitochondrial outer membrane enzyme glycerol-3-phosphate acyltransferase esterifies an acyl-group to the sn-1 position of sn-glycerol 3-phosphate to form 1-acyl-sn-glycerol 3-phosphate (lysophosphatidic acid or LPA). The next three steps are localized to the endoplasmic reticulum membrane. The enzyme 1-acyl-sn-glycerol-3-phosphate acyltransferase converts LPA into phosphatidic acid (1,2-diacyl-sn-glycerol 3-phosphate) by esterifying an acyl-group to the sn-2 position of the glycerol backbone. Next, magnesium-dependent phosphatidate phosphatase catalyzes the conversion of phosphatidic acid into diacylglycerol. Last, the enzyme diacylglycerol O-acyltransferase synthesizes triacylglycerol from diacylglycerol and a fatty acyl-CoA.

Reactions among these elements
1. Dihydroxyacetone phosphate + NADH => Glycerol 3-phosphate + NAD; catalyst: Glycerol-3-phosphate dehydrogenase [NAD(+)], cytoplasmic (GPD1)
2. Myristoleoyl-CoA + Glycerol 3-phosphate => Coenzyme A + LysoPA(14:1(9Z)/0:0); catalyst: Glycerol-3-phosphate acyltransferase (GNPAT)
3. LysoPA(14:1(9Z)/0:0) + Nervonoyl-CoA => Coenzyme A + PA(14:1(9Z)/24:1(15Z)); catalyst: 1-Acyl-sn-glycerol-3-phosphate acyltransferase (AGPAT1)
4. PA(14:1(9Z)/24:1(15Z)) + Water => DG(14:1(9Z)/24:1(15Z)/0:0) + Phosphate; catalyst: Phosphatidate phosphatase
5. DG(14:1(9Z)/24:1(15Z)/0:0) + Myristoleoyl-CoA => TG(14:1(9Z)/24:1(15Z)/14:1(9Z)) + Coenzyme A; catalyst: Diacylglycerol O-acyltransferase

Proteins
Glycerol-3-phosphate dehydrogenase [NAD(+)], cytoplasmic (GPD1, Q5EA88)

Metabolites
Coenzyme A; DG(14:1(9Z)/24:1(15Z)/0:0); Dihydroxyacetone phosphate; Glycerol 3-phosphate; Hydrogen Ion; LysoPA(14:1(9Z)/0:0); Myristoleoyl-CoA; NAD; NADH; Nervonoyl-CoA; PA(14:1(9Z)/24:1(15Z)); Phosphate; TG(14:1(9Z)/24:1(15Z)/14:1(9Z)); Water

References
PMID 16305752, PMID 16276094, PMID 11860120, PMID 19393038, PMID 11827942, PMID 12077321

Pathway: De Novo Triacylglycerol Biosynthesis TG(14:1(9Z)/24:1(15Z)/14:1(9Z)) (SMP0154264, PW155933)